One subsystem of AGORA2 Alistipes onderdonkii DSM 19147, a genome-scale metabolic model of Alistipes onderdonkii DSM 19147, version 2.01: 5 reactions and 4 genes.

reaction | equation | compartment | EC | gene rule | PMID
2-Deoxy-5-keto-D-gluconate 6-phosphate aldolase | 6-phosphonato-5-dehydro-2-deoxy-D-gluconate(3-) → Dihydroxyacetone phosphate + 3-oxopropanoate | cytosol | 4.1.2.29 | g.29550.CDS.1396 | -
Myo-Inositol 1-Phosphatase | Water + 1D-myo-inositol 1-phosphate(2-) → myo-inositol + hydrogenphosphate | cytosol | 3.1.3.25 | g.29550.CDS.1344 | -
inositol 2 dehydrogenase | myo-inositol + Nicotinamide adenine dinucleotide → 2-Inosose + proton + Nicotinamide adenine dinucleotide - reduced | cytosol | 1.1.1.18 | g.29550.CDS.627 or g.29550.CDS.378 | -
Myo-Inositol 3-Phosphatase | Water + 1D-myo-inositol 3-phosphate(2-) → myo-inositol + hydrogenphosphate | cytosol | 3.1.3.25 | g.29550.CDS.1344 | -
Myo-Inositol 4-Phosphatase | Water + 1D-myo-inositol 4-phosphate(2-) → myo-inositol + hydrogenphosphate | cytosol | 3.1.3.25 | g.29550.CDS.1344 | -

Genes: g.29550.CDS.1396, g.29550.CDS.627, g.29550.CDS.378, g.29550.CDS.1344

Subsystem: Inositol phosphate metabolism